A KEGG organism pathway
Organism: Olleya aquimaris (Prokaryotes > Bacteria > Bacteroidota > Olleya) (part 1 of 2)
The steps and any description are KEGG's general ones. This genome's genes are matched to them by orthology.

[Reaction sequence 1]
Step 1: Pyruvate <=> (S)-2-Acetolactate. (S)-2-Acetolactate + CO2 <=> 2 Pyruvate (R00226, EC 2.2.1.6). Catalysed by acetolactate synthase I/II/III large subunit: ilvB (DZC78_09905); acetolactate synthase I/III small subunit: ilvN (DZC78_09900).
Step 2: (S)-2-Acetolactate <=> 3-Hydroxy-3-methyl-2-oxobutanoic acid (R05071, EC 1.1.1.86). Catalysed by ketol-acid reductoisomerase: DZC78_09895.
Step 3: 3-Hydroxy-3-methyl-2-oxobutanoic acid <=> (R)-2,3-Dihydroxy-3-methylbutanoate. (R)-2,3-Dihydroxy-3-methylbutanoate + NADP+ <=> 3-Hydroxy-3-methyl-2-oxobutanoic acid + NADPH + H+ (R04440, EC 1.1.1.86). Catalysed by ketol-acid reductoisomerase: DZC78_09895.
Alternative to steps 2-3: (S)-2-Acetolactate => (R)-2,3-Dihydroxy-3-methylbutanoate. (R)-2,3-Dihydroxy-3-methylbutanoate + NADP+ <=> (S)-2-Acetolactate + NADPH + H+ (R04439, EC 1.1.1.86). Catalysed by ketol-acid reductoisomerase: DZC78_09895.
Step 4: (R)-2,3-Dihydroxy-3-methylbutanoate <=> 3-Methyl-2-oxobutanoic acid. (R)-2,3-Dihydroxy-3-methylbutanoate <=> 3-Methyl-2-oxobutanoic acid + H2O (R04441, EC 4.2.1.9). Catalysed by dihydroxy-acid dehydratase: ilvD (DZC78_09910).
Step 5: 3-Methyl-2-oxobutanoic acid <=> L-Valine. L-Valine + 2-Oxoglutarate <=> 3-Methyl-2-oxobutanoic acid + L-Glutamate (R01214, EC 2.6.1.42). Catalysed by branched-chain amino acid aminotransferase: DZC78_06195, DZC78_15565.
Step 6: New starting compound: 2-Oxobutanoate <=> (S)-2-Aceto-2-hydroxybutanoate. Pyruvate + 2-Oxobutanoate <=> (S)-2-Aceto-2-hydroxybutanoate + CO2 (R08648, EC 2.2.1.6). Catalysed by acetolactate synthase I/II/III large subunit: ilvB; acetolactate synthase I/III small subunit: ilvN.
Step 7: (S)-2-Aceto-2-hydroxybutanoate <=> (R)-3-Hydroxy-3-methyl-2-oxopentanoate (R05069, EC 1.1.1.86). Catalysed by ketol-acid reductoisomerase: DZC78_09895.
Step 8: (R)-3-Hydroxy-3-methyl-2-oxopentanoate <=> (R)-2,3-Dihydroxy-3-methylpentanoate. (R)-2,3-Dihydroxy-3-methylpentanoate + NADP+ <=> (R)-3-Hydroxy-3-methyl-2-oxopentanoate + NADPH + H+ (R05068, EC 1.1.1.86). Catalysed by ketol-acid reductoisomerase: DZC78_09895.
Step 9: (R)-2,3-Dihydroxy-3-methylpentanoate <=> (S)-3-Methyl-2-oxopentanoic acid. (R)-2,3-Dihydroxy-3-methylpentanoate <=> (S)-3-Methyl-2-oxopentanoic acid + H2O (R05070, EC 4.2.1.9). Catalysed by dihydroxy-acid dehydratase: ilvD.
Step 10: (S)-3-Methyl-2-oxopentanoic acid <=> L-Isoleucine. L-Isoleucine + 2-Oxoglutarate <=> (S)-3-Methyl-2-oxopentanoic acid + L-Glutamate (R02199, EC 2.6.1.42). Catalysed by branched-chain amino acid aminotransferase: DZC78_06195, DZC78_15565.

[Reaction sequence 2]
Step 1: 5-Phospho-alpha-D-ribose 1-diphosphate <=> 1-(5-Phospho-D-ribosyl)-ATP. 1-(5-Phospho-D-ribosyl)-ATP + Diphosphate <=> ATP + 5-Phospho-alpha-D-ribose 1-diphosphate (R01071, EC 2.4.2.17). Catalysed by ATP phosphoribosyltransferase: DZC78_01810.
Step 2: 1-(5-Phospho-D-ribosyl)-ATP <=> Phosphoribosyl-AMP. 1-(5-Phospho-D-ribosyl)-ATP + H2O <=> Phosphoribosyl-AMP + Diphosphate (R04035, EC 3.6.1.31). Catalysed by phosphoribosyl-AMP cyclohydrolase / phosphoribosyl-ATP pyrophosphohydrolase: DZC78_01845.
Step 3: Phosphoribosyl-AMP <=> 5-(5-Phospho-D-ribosylaminoformimino)-1-(5-phosphoribosyl)-imidazole-4-carboxamide. Phosphoribosyl-AMP + H2O <=> 5-(5-Phospho-D-ribosylaminoformimino)-1-(5-phosphoribosyl)-imidazole-4-carboxamide (R04037, EC 3.5.4.19). Catalysed by phosphoribosyl-AMP cyclohydrolase / phosphoribosyl-ATP pyrophosphohydrolase: DZC78_01845.
Step 4: 5-(5-Phospho-D-ribosylaminoformimino)-1-(5-phosphoribosyl)-imidazole-4-carboxamide <=> N-(5'-Phospho-D-1'-ribulosylformimino)-5-amino-1-(5''-phospho-D-ribosyl)-4-imidazolecarboxamide (R04640, EC 5.3.1.16). Catalysed by phosphoribosylformimino-5-aminoimidazole carboxamide ribotide isomerase: hisA (DZC78_01835).
Step 5: N-(5'-Phospho-D-1'-ribulosylformimino)-5-amino-1-(5''-phospho-D-ribosyl)-4-imidazolecarboxamide <=> D-erythro-1-(Imidazol-4-yl)glycerol 3-phosphate. N-(5'-Phospho-D-1'-ribulosylformimino)-5-amino-1-(5''-phospho-D-ribosyl)-4-imidazolecarboxamide + L-Glutamine <=> D-erythro-1-(Imidazol-4-yl)glycerol 3-phosphate + 1-(5'-Phosphoribosyl)-5-amino-4-imidazolecarboxamide + L-Glutamate (R04558, EC 4.3.2.10). Catalysed by imidazole glycerol-phosphate synthase subunit HisF: hisF (DZC78_01840); imidazole glycerol-phosphate synthase subunit HisH: hisH (DZC78_01830).
Step 6: D-erythro-1-(Imidazol-4-yl)glycerol 3-phosphate <=> 3-(Imidazol-4-yl)-2-oxopropyl phosphate. D-erythro-1-(Imidazol-4-yl)glycerol 3-phosphate <=> 3-(Imidazol-4-yl)-2-oxopropyl phosphate + H2O (R03457, EC 4.2.1.19). Catalysed by imidazoleglycerol-phosphate dehydratase / histidinol-phosphatase: hisB (DZC78_01825).
Step 7: 3-(Imidazol-4-yl)-2-oxopropyl phosphate <=> L-Histidinol phosphate. L-Histidinol phosphate + 2-Oxoglutarate <=> 3-(Imidazol-4-yl)-2-oxopropyl phosphate + L-Glutamate (R03243, EC 2.6.1.9). Catalysed by histidinol-phosphate aminotransferase: hisC (DZC78_01820).
Step 8: L-Histidinol phosphate <=> L-Histidinol. L-Histidinol phosphate + H2O <=> L-Histidinol + Orthophosphate (R03013, EC 3.1.3.15). Catalysed by imidazoleglycerol-phosphate dehydratase / histidinol-phosphatase: hisB.
Step 9: L-Histidinol <=> L-Histidinal. L-Histidinol + NAD+ <=> L-Histidinal + NADH + H+ (R03012, EC 1.1.1.23). Catalysed by histidinol dehydrogenase: hisD (DZC78_01815).
Step 10: L-Histidinal <=> L-Histidine. L-Histidinal + H2O + NAD+ <=> L-Histidine + NADH + H+ (R01163, EC 1.1.1.23). Catalysed by histidinol dehydrogenase: hisD.

[Reaction sequence 3]
Step 1: L-Glutamate <=> L-Glutamyl-tRNA(Glu). tRNA(Glu) + L-Glutamate + ATP <=> L-Glutamyl-tRNA(Glu) + Diphosphate + AMP (R05578, EC 6.1.1.17). Catalysed by glutamyl-tRNA synthetase: DZC78_10295.
Step 2: L-Glutamyl-tRNA(Glu) <=> (S)-4-Amino-5-oxopentanoate. L-Glutamyl-tRNA(Glu) + NADPH + H+ <=> (S)-4-Amino-5-oxopentanoate + tRNA(Glu) + NADP+ (R04109, EC 1.2.1.70). Catalysed by glutamyl-tRNA reductase: DZC78_10865.
Step 3: (S)-4-Amino-5-oxopentanoate <=> 5-Aminolevulinate. 5-Aminolevulinate <=> (S)-4-Amino-5-oxopentanoate (R02272, EC 5.4.3.8). Catalysed by glutamate-1-semialdehyde 2,1-aminomutase: hemL (DZC78_07535).
Step 4: 5-Aminolevulinate <=> Porphobilinogen. 2 5-Aminolevulinate <=> Porphobilinogen + 2 H2O (R00036, EC 4.2.1.24). Catalysed by porphobilinogen synthase: DZC78_10825.
Step 5: Porphobilinogen <=> Hydroxymethylbilane. 4 Porphobilinogen + H2O <=> Hydroxymethylbilane + 4 Ammonia (R00084, EC 2.5.1.61). Catalysed by hydroxymethylbilane synthase: DZC78_10860.
Step 6: Hydroxymethylbilane <=> Uroporphyrinogen III. Hydroxymethylbilane <=> Uroporphyrinogen III + H2O (R03165, EC 4.2.1.75). Catalysed by uroporphyrinogen-III synthase: DZC78_08810.
Step 7: Uroporphyrinogen III <=> Coproporphyrinogen III. Uroporphyrinogen III <=> Coproporphyrinogen III + 4 CO2 (R03197, EC 4.1.1.37). Catalysed by uroporphyrinogen decarboxylase: hemE (DZC78_10855).
Step 8: Coproporphyrinogen III <=> Protoporphyrinogen IX. Coproporphyrinogen III + Oxygen <=> Protoporphyrinogen IX + 2 CO2 + 2 H2O (R03220, EC 1.3.3.3). Catalysed by coproporphyrinogen III oxidase: DZC78_10835. Alternatively: Coproporphyrinogen III + 2 S-Adenosyl-L-methionine <=> Protoporphyrinogen IX + 2 CO2 + 2 L-Methionine + 2 5'-Deoxyadenosine (R06895, EC 1.3.98.3). Catalysed by oxygen-independent coproporphyrinogen III oxidase: hemN (DZC78_03905).
Step 9: Protoporphyrinogen IX => Protoporphyrin. Protoporphyrinogen IX + 3 Acceptor <=> Protoporphyrin + 3 Reduced acceptor (R12605, EC 1.3.99.-). Catalysed by protoporphyrinogen IX oxidase: DZC78_10895.
Step 10: Protoporphyrin <=> Heme. Protoporphyrin + Fe2+ <=> Heme + 2 H+ (R00310, EC 4.98.1.1). Catalysed by protoporphyrin/coproporphyrin ferrochelatase: DZC78_10880.

[Reaction sequence 4]
Step 1: L-Aspartate <=> 4-Phospho-L-aspartate. ATP + L-Aspartate <=> ADP + 4-Phospho-L-aspartate (R00480, EC 2.7.2.4). Catalysed by aspartate kinase: DZC78_11300, DZC78_11805; bifunctional aspartokinase / homoserine dehydrogenase 1: DZC78_00825.
Step 2: 4-Phospho-L-aspartate <=> L-Aspartate 4-semialdehyde. L-Aspartate 4-semialdehyde + Orthophosphate + NADP+ <=> 4-Phospho-L-aspartate + NADPH + H+ (R02291, EC 1.2.1.11). Catalysed by aspartate-semialdehyde dehydrogenase: DZC78_09670.
Step 3: L-Aspartate 4-semialdehyde <=> (2S,4S)-4-Hydroxy-2,3,4,5-tetrahydrodipicolinate. L-Aspartate 4-semialdehyde + Pyruvate <=> (2S,4S)-4-Hydroxy-2,3,4,5-tetrahydrodipicolinate + H2O (R10147, EC 4.3.3.7). Catalysed by 4-hydroxy-tetrahydrodipicolinate synthase: DZC78_00090.
Step 4: (2S,4S)-4-Hydroxy-2,3,4,5-tetrahydrodipicolinate <=> 2,3,4,5-Tetrahydrodipicolinate. 2,3,4,5-Tetrahydrodipicolinate + NAD+ + H2O <=> (2S,4S)-4-Hydroxy-2,3,4,5-tetrahydrodipicolinate + NADH + H+ (R04198, EC 1.17.1.8). Catalysed by 4-hydroxy-tetrahydrodipicolinate reductase: dapB (DZC78_05875). Alternatively: 2,3,4,5-Tetrahydrodipicolinate + NADP+ + H2O <=> (2S,4S)-4-Hydroxy-2,3,4,5-tetrahydrodipicolinate + NADPH + H+ (R04199, EC 1.17.1.8). Catalysed by 4-hydroxy-tetrahydrodipicolinate reductase: dapB.
Step 5: 2,3,4,5-Tetrahydrodipicolinate <=> LL-2,6-Diaminoheptanedioate. LL-2,6-Diaminoheptanedioate + 2-Oxoglutarate <=> 2,3,4,5-Tetrahydrodipicolinate + L-Glutamate + H2O (R07613, EC 2.6.1.83). Catalysed by LL-diaminopimelate aminotransferase: DZC78_12825.
Step 6: LL-2,6-Diaminoheptanedioate <=> meso-2,6-Diaminoheptanedioate (R02735, EC 5.1.1.7). Catalysed by diaminopimelate epimerase: DZC78_15770.
Step 7: meso-2,6-Diaminoheptanedioate <=> L-Lysine. meso-2,6-Diaminoheptanedioate <=> L-Lysine + CO2 (R00451, EC 4.1.1.20). Catalysed by diaminopimelate decarboxylase: lysA (DZC78_14350).

[Reaction sequence 5]
Step 1: Chorismate <=> Anthranilate. Chorismate + Ammonia <=> Anthranilate + Pyruvate + H2O (R00985, EC 4.1.3.27). Catalysed by anthranilate synthase component I: DZC78_13795; anthranilate synthase component II: DZC78_13790. Alternatively: Chorismate + L-Glutamine <=> Anthranilate + Pyruvate + L-Glutamate (R00986, EC 4.1.3.27). Catalysed by anthranilate synthase component I: DZC78_13795; anthranilate synthase component II: DZC78_13790.
Step 2: Anthranilate <=> N-(5-Phospho-D-ribosyl)anthranilate. N-(5-Phospho-D-ribosyl)anthranilate + Diphosphate <=> Anthranilate + 5-Phospho-alpha-D-ribose 1-diphosphate (R01073, EC 2.4.2.18). Catalysed by anthranilate phosphoribosyltransferase: trpD (DZC78_13785).
Step 3: N-(5-Phospho-D-ribosyl)anthranilate <=> 1-(2-Carboxyphenylamino)-1-deoxy-D-ribulose 5-phosphate (R03509, EC 5.3.1.24). Catalysed by phosphoribosylanthranilate isomerase: DZC78_13775.
Step 4: 1-(2-Carboxyphenylamino)-1-deoxy-D-ribulose 5-phosphate <=> Indoleglycerol phosphate. 1-(2-Carboxyphenylamino)-1-deoxy-D-ribulose 5-phosphate <=> Indoleglycerol phosphate + CO2 + H2O (R03508, EC 4.1.1.48). Catalysed by indole-3-glycerol phosphate synthase: trpC (DZC78_13780).
Step 5: Indoleglycerol phosphate <=> L-Tryptophan. L-Serine + Indoleglycerol phosphate <=> L-Tryptophan + D-Glyceraldehyde 3-phosphate + H2O (R02722, EC 4.2.1.20). Catalysed by tryptophan synthase alpha chain: DZC78_13760; tryptophan synthase beta chain: trpB (DZC78_13770).

[Reaction sequence 6]
Step 1: Acetyl-CoA + Oxaloacetate <=> Citrate. Citrate + CoA <=> Acetyl-CoA + H2O + Oxaloacetate (R00351, EC 2.3.3.1). Catalysed by citrate synthase: DZC78_06785.
Step 2: Citrate <=> cis-Aconitate. Citrate <=> cis-Aconitate + H2O (R01325, EC 4.2.1.3). Catalysed by aconitate hydratase 2 / 2-methylisocitrate dehydratase: DZC78_15145; aconitate hydratase A / 2-methylisocitrate dehydratase: DZC78_15150.
Step 3: cis-Aconitate <=> Isocitrate. Isocitrate <=> cis-Aconitate + H2O (R01900, EC 4.2.1.3). Catalysed by aconitate hydratase 2 / 2-methylisocitrate dehydratase: DZC78_15145; aconitate hydratase A / 2-methylisocitrate dehydratase: DZC78_15150.
Step 4: Isocitrate <=> Glyoxylate. Isocitrate <=> Succinate + Glyoxylate (R00479, EC 4.1.3.1). Catalysed by isocitrate/methylisocitrate lyase: DZC78_14675.
Step 5: Acetyl-CoA + Glyoxylate <=> (S)-Malate. (S)-Malate + CoA <=> Acetyl-CoA + H2O + Glyoxylate (R00472, EC 2.3.3.9). Catalysed by malate synthase: DZC78_14680.
Step 6: (S)-Malate <=> Oxaloacetate. (S)-Malate + NAD+ <=> Oxaloacetate + NADH + H+ (R00342, EC 1.1.1.37). Catalysed by malate dehydrogenase: DZC78_06655.

[Reaction sequence 7]
Step 1: L-Aspartate <=> 4-Phospho-L-aspartate. Reaction R00480 (DZC78_11300, DZC78_11805, DZC78_00825), as in step 1 of reaction sequence 4.
Step 2: 4-Phospho-L-aspartate <=> L-Aspartate 4-semialdehyde. Reaction R02291 (DZC78_09670), as in step 2 of reaction sequence 4.
Step 3: L-Aspartate 4-semialdehyde <=> L-Homoserine. L-Homoserine + NAD+ <=> L-Aspartate 4-semialdehyde + NADH + H+ (R01773, EC 1.1.1.3). Catalysed by bifunctional aspartokinase / homoserine dehydrogenase 1: DZC78_00825. Alternatively: L-Homoserine + NADP+ <=> L-Aspartate 4-semialdehyde + NADPH + H+ (R01775, EC 1.1.1.3). Catalysed by bifunctional aspartokinase / homoserine dehydrogenase 1: DZC78_00825.
Step 4: L-Homoserine <=> O-Phospho-L-homoserine. ATP + L-Homoserine <=> ADP + O-Phospho-L-homoserine (R01771, EC 2.7.1.39). Catalysed by homoserine kinase: DZC78_00820.
Step 5: O-Phospho-L-homoserine <=> L-Threonine. O-Phospho-L-homoserine + H2O <=> L-Threonine + Orthophosphate (R01466, EC 4.2.3.1). Catalysed by threonine synthase: DZC78_00815.

[Reaction sequence 8 (genes listed for only part of it)]
Step 1: Geranylgeranyl diphosphate <=> Prephytoene diphosphate. 2 Geranylgeranyl diphosphate <=> Diphosphate + Prephytoene diphosphate (R02065, EC 2.5.1.32). Catalysed by 15-cis-phytoene synthase: DZC78_15175.
Step 2: Prephytoene diphosphate <=> 15-cis-Phytoene. Prephytoene diphosphate <=> Diphosphate + 15-cis-Phytoene (R04218, EC 2.5.1.32). Catalysed by 15-cis-phytoene synthase: DZC78_15175.
Step 3: 15-cis-Phytoene <=> 15,9'-dicis-Phytofluene. Reaction R09653. No gene is listed for this step.
Step 4: 15,9'-dicis-Phytofluene <=> 9,15,9'-tricis-zeta-Carotene. Reaction R09654. No gene is listed for this step.
Step 5: 9,15,9'-tricis-zeta-Carotene <=> 9,9'-dicis-zeta-Carotene. Reaction R09655. No gene is listed for this step.
Step 6: 9,9'-dicis-zeta-Carotene <=> 7,9,9'-tricis-Neurosporene. Reaction R09656. No gene is listed for this step.
Step 7: 7,9,9'-tricis-Neurosporene <=> 7,9,7',9'-tetracis-Lycopene. Reaction R09658. No gene is listed for this step.
Step 8: 7,9,7',9'-tetracis-Lycopene <=> Lycopene. Reaction R07512. No gene is listed for this step.
Step 9: From the product of step 2: 15-cis-Phytoene <=> all-trans-Phytofluene. 15-cis-Phytoene + Acceptor <=> all-trans-Phytofluene + Reduced acceptor (R09692, EC 1.3.99.28, 1.3.99.29, 1.3.99.31). Catalysed by phytoene desaturase: crtI (DZC78_15180).
Step 10: all-trans-Phytofluene <=> all-trans-zeta-Carotene. all-trans-Phytofluene + Acceptor <=> all-trans-zeta-Carotene + Reduced acceptor (R04787, EC 1.3.99.28, 1.3.99.29, 1.3.99.31). Catalysed by phytoene desaturase: crtI.
Step 11: all-trans-zeta-Carotene <=> all-trans-Neurosporene. all-trans-zeta-Carotene + Reduced acceptor + Oxygen <=> all-trans-Neurosporene + 2 H2O + Acceptor (R04798, EC 1.3.99.26, 1.3.99.28, 1.3.99.31). Catalysed by phytoene desaturase: crtI.
Step 12: all-trans-Neurosporene <=> Lycopene. all-trans-Neurosporene + Reduced acceptor + Oxygen <=> Lycopene + Acceptor + 2 H2O (R04800, EC 1.3.99.26, 1.3.99.31). Catalysed by phytoene desaturase: crtI.

[Reaction sequence 9]
Step 1: 3-Methyl-2-oxobutanoic acid + Acetyl-CoA <=> alpha-Isopropylmalate. alpha-Isopropylmalate + CoA <=> Acetyl-CoA + 3-Methyl-2-oxobutanoic acid + H2O (R01213, EC 2.3.3.13). Catalysed by 2-isopropylmalate synthase: DZC78_09800.
Step 2: alpha-Isopropylmalate <=> (2R,3S)-3-Isopropylmalate. alpha-Isopropylmalate <=> 2-Isopropylmaleate + H2O (R03968, EC 4.2.1.33). Catalysed by 3-isopropylmalate/(R)-2-methylmalate dehydratase large subunit: leuC (DZC78_09805); 3-isopropylmalate/(R)-2-methylmalate dehydratase small subunit: leuD (DZC78_09810). Then: (2R,3S)-3-Isopropylmalate <=> 2-Isopropylmaleate + H2O (R04001, EC 4.2.1.33). Catalysed by 3-isopropylmalate/(R)-2-methylmalate dehydratase large subunit: leuC; 3-isopropylmalate/(R)-2-methylmalate dehydratase small subunit: leuD.
Step 3: (2R,3S)-3-Isopropylmalate => 4-Methyl-2-oxopentanoate. (2R,3S)-3-Isopropylmalate + NAD+ <=> (2S)-2-Isopropyl-3-oxosuccinate + NADH + H+ (R04426, EC 1.1.1.85). Catalysed by 3-isopropylmalate dehydrogenase: leuB (DZC78_09815). Then: 4-Methyl-2-oxopentanoate + CO2 <=> (2S)-2-Isopropyl-3-oxosuccinate (R01652). Non-enzymatic.

[Reaction sequence 10]
Step 1: D-Glucose 1-phosphate <=> dTDP-glucose. dTTP + D-Glucose 1-phosphate <=> Diphosphate + dTDP-glucose (R02328, EC 2.7.7.24). Catalysed by glucose-1-phosphate thymidylyltransferase: rfbA (DZC78_10390), DZC78_10675.
Step 2: dTDP-glucose <=> dTDP-4-oxo-6-deoxy-D-glucose. dTDP-glucose <=> dTDP-4-oxo-6-deoxy-D-glucose + H2O (R06513, EC 4.2.1.46). Catalysed by dTDP-glucose 4,6-dehydratase: rfbB (DZC78_10385), DZC78_10505.
Step 3: dTDP-4-oxo-6-deoxy-D-glucose <=> dTDP-4-dehydro-beta-L-rhamnose (R06514, EC 5.1.3.13). Catalysed by dTDP-4-dehydrorhamnose 3,5-epimerase: rfbC (DZC78_10395).
Step 4: dTDP-4-dehydro-beta-L-rhamnose <=> dTDP-L-rhamnose. dTDP-L-rhamnose + NADP+ <=> dTDP-4-dehydro-beta-L-rhamnose + NADPH + H+ (R02777, EC 1.1.1.133). Catalysed by dTDP-4-dehydrorhamnose reductase: rfbD (DZC78_10400).

[Reaction sequence 11]
Step 1: Lycopene <=> gamma-Carotene (R05341, EC 5.5.1.19). Catalysed by lycopene beta-cyclase: DZC78_15165.
Step 2: gamma-Carotene <=> beta-Carotene (R03824, EC 5.5.1.19). Catalysed by lycopene beta-cyclase: DZC78_15165.
Step 3: beta-Carotene <=> beta-Cryptoxanthin. beta-Carotene + 2 Reduced ferredoxin + H+ + Oxygen <=> beta-Cryptoxanthin + 2 Oxidized ferredoxin + H2O (R07558, EC 1.14.15.24). Catalysed by beta-carotene 3-hydroxylase: DZC78_15170.
Step 4: beta-Cryptoxanthin <=> Zeaxanthin. beta-Cryptoxanthin + 2 Reduced ferredoxin + H+ + Oxygen <=> Zeaxanthin + 2 Oxidized ferredoxin + H2O (R07559, EC 1.14.15.24). Catalysed by beta-carotene 3-hydroxylase: DZC78_15170.

[Reaction sequence 12]
Step 1: Dimethylallyl diphosphate + Isopentenyl diphosphate <=> Geranyl diphosphate. Dimethylallyl diphosphate + Isopentenyl diphosphate <=> Diphosphate + Geranyl diphosphate (R01658, EC 2.5.1.1). Catalysed by geranylgeranyl diphosphate synthase, type II: DZC78_12080.
Step 2: Geranyl diphosphate + Isopentenyl diphosphate <=> trans,trans-Farnesyl diphosphate. Geranyl diphosphate + Isopentenyl diphosphate <=> Diphosphate + trans,trans-Farnesyl diphosphate (R02003, EC 2.5.1.10). Catalysed by geranylgeranyl diphosphate synthase, type II: DZC78_12080.
Step 3: trans,trans-Farnesyl diphosphate + Isopentenyl diphosphate <=> Geranylgeranyl diphosphate. trans,trans-Farnesyl diphosphate + Isopentenyl diphosphate <=> Diphosphate + Geranylgeranyl diphosphate (R02061, EC 2.5.1.29). Catalysed by geranylgeranyl diphosphate synthase, type II: DZC78_12080.

[Reaction sequence 13 (genes listed for only part of it)]
Step 1: GTP <=> 2,5-Diamino-6-(5-phospho-D-ribosylamino)pyrimidin-4(3H)-one. GTP + 4 H2O <=> Formate + 2,5-Diamino-6-(5-phospho-D-ribosylamino)pyrimidin-4(3H)-one + 2 Orthophosphate (R00425, EC 3.5.4.25). Catalysed by 3,4-dihydroxy 2-butanone 4-phosphate synthase / GTP cyclohydrolase II: ribB (DZC78_00515).
Step 2: 2,5-Diamino-6-(5-phospho-D-ribosylamino)pyrimidin-4(3H)-one <=> 5-Amino-6-(5'-phosphoribosylamino)uracil. 2,5-Diamino-6-(5-phospho-D-ribosylamino)pyrimidin-4(3H)-one + H2O <=> 5-Amino-6-(5'-phosphoribosylamino)uracil + Ammonia (R03459, EC 3.5.4.26). Catalysed by diaminohydroxyphosphoribosylaminopyrimidine deaminase / 5-amino-6-(5-phosphoribosylamino)uracil reductase: ribD (DZC78_00045).
Step 3: 5-Amino-6-(5'-phosphoribosylamino)uracil <=> 5-Amino-6-(5'-phospho-D-ribitylamino)uracil. 5-Amino-6-(5'-phospho-D-ribitylamino)uracil + NADP+ <=> 5-Amino-6-(5'-phosphoribosylamino)uracil + NADPH + H+ (R03458, EC 1.1.1.193). Catalysed by diaminohydroxyphosphoribosylaminopyrimidine deaminase / 5-amino-6-(5-phosphoribosylamino)uracil reductase: ribD.
Step 4: 5-Amino-6-(5'-phospho-D-ribitylamino)uracil <=> 5-Amino-6-(1-D-ribitylamino)uracil. Reaction R07280. No gene is listed for this step.
Step 5: New starting compound: D-Ribulose 5-phosphate <=> L-3,4-Dihydroxybutan-2-one 4-phosphate. D-Ribulose 5-phosphate <=> L-3,4-Dihydroxybutan-2-one 4-phosphate + Formate (R07281, EC 4.1.99.12). Catalysed by 3,4-dihydroxy 2-butanone 4-phosphate synthase / GTP cyclohydrolase II: ribB.
Step 6: 5-Amino-6-(1-D-ribitylamino)uracil + L-3,4-Dihydroxybutan-2-one 4-phosphate <=> 6,7-Dimethyl-8-(D-ribityl)lumazine. 5-Amino-6-(1-D-ribitylamino)uracil + L-3,4-Dihydroxybutan-2-one 4-phosphate <=> 6,7-Dimethyl-8-(D-ribityl)lumazine + 2 H2O + Orthophosphate (R04457, EC 2.5.1.78). Catalysed by 6,7-dimethyl-8-ribityllumazine synthase: DZC78_05925.
Step 7: 6,7-Dimethyl-8-(D-ribityl)lumazine <=> Riboflavin. 2 6,7-Dimethyl-8-(D-ribityl)lumazine <=> Riboflavin + 5-Amino-6-(1-D-ribitylamino)uracil (R00066, EC 2.5.1.9). Catalysed by riboflavin synthase: DZC78_09785.
Step 8: Riboflavin <=> FMN. ATP + Riboflavin <=> ADP + FMN (R00549, EC 2.7.1.26). Catalysed by riboflavin kinase / FMN adenylyltransferase: DZC78_11880.
Step 9: FMN <=> FAD. ATP + FMN <=> Diphosphate + FAD (R00161, EC 2.7.7.2). Catalysed by riboflavin kinase / FMN adenylyltransferase: DZC78_11880.

[Reaction sequence 14 (genes listed for only part of it)]
Step 1: Chorismate <=> Isochorismate (R01717, EC 5.4.4.2). Catalysed by isochorismate synthase: DZC78_03205.
Step 2: Isochorismate <=> 2-Succinyl-5-enolpyruvyl-6-hydroxy-3-cyclohexene-1-carboxylate. Isochorismate + 2-Oxoglutarate <=> 2-Succinyl-5-enolpyruvyl-6-hydroxy-3-cyclohexene-1-carboxylate + CO2 (R08165, EC 2.2.1.9). Catalysed by 2-succinyl-5-enolpyruvyl-6-hydroxy-3-cyclohexene-1-carboxylate synthase: DZC78_03200.
Step 3: 2-Succinyl-5-enolpyruvyl-6-hydroxy-3-cyclohexene-1-carboxylate <=> (1R,6R)-6-Hydroxy-2-succinylcyclohexa-2,4-diene-1-carboxylate. Reaction R08166. No gene is listed for this step.
Step 4: (1R,6R)-6-Hydroxy-2-succinylcyclohexa-2,4-diene-1-carboxylate <=> 2-Succinylbenzoate. 2-Succinylbenzoate + H2O <=> (1R,6R)-6-Hydroxy-2-succinylcyclohexa-2,4-diene-1-carboxylate (R04031, EC 4.2.1.113). Catalysed by o-succinylbenzoate synthase: DZC78_03155.
Step 5: 2-Succinylbenzoate <=> 2-Succinylbenzoyl-CoA. ATP + 2-Succinylbenzoate + CoA <=> AMP + Diphosphate + 2-Succinylbenzoyl-CoA (R04030, EC 6.2.1.26). Catalysed by o-succinylbenzoate---CoA ligase: DZC78_03145.
Step 6: 2-Succinylbenzoyl-CoA <=> 1,4-Dihydroxy-2-naphthoyl-CoA. 2-Succinylbenzoyl-CoA <=> 1,4-Dihydroxy-2-naphthoyl-CoA + H2O (R07263, EC 4.1.3.36). Catalysed by naphthoate synthase: DZC78_03170.
Step 7: 1,4-Dihydroxy-2-naphthoyl-CoA <=> 1,4-Dihydroxy-2-naphthoate. 1,4-Dihydroxy-2-naphthoyl-CoA + H2O <=> 1,4-Dihydroxy-2-naphthoate + CoA (R07262, EC 3.1.2.28). Catalysed by 1,4-dihydroxy-2-naphthoyl-CoA hydrolase: DZC78_03210.
Step 8: 1,4-Dihydroxy-2-naphthoate + all-trans-Polyprenyl diphosphate <=> Demethylmenaquinol. all-trans-Polyprenyl diphosphate + 1,4-Dihydroxy-2-naphthoate <=> Demethylmenaquinol + Diphosphate + CO2 (R10757, EC 2.5.1.74). Catalysed by 1,4-dihydroxy-2-naphthoate polyprenyltransferase: menA (DZC78_03165).
Step 9: Demethylmenaquinol <=> Menaquinol. Demethylmenaquinol + S-Adenosyl-L-methionine <=> Menaquinol + S-Adenosyl-L-homocysteine (R09736, EC 2.1.1.163). Catalysed by demethylmenaquinone methyltransferase / 2-methoxy-6-polyprenyl-1,4-benzoquinol methylase: ubiE (DZC78_12665).

[Reaction sequence 15 (genes listed for only part of it)]
Step 1: L-Glutamyl-tRNA(Glu) <=> (S)-4-Amino-5-oxopentanoate. Reaction R04109 (DZC78_10865), as in step 2 of reaction sequence 3.
Step 2: (S)-4-Amino-5-oxopentanoate <=> 5-Aminolevulinate. Reaction R02272 (hemL), as in step 3 of reaction sequence 3.
Step 3: 5-Aminolevulinate <=> Porphobilinogen. Reaction R00036 (DZC78_10825), as in step 4 of reaction sequence 3.
Step 4: Porphobilinogen <=> Hydroxymethylbilane. Reaction R00084 (DZC78_10860), as in step 5 of reaction sequence 3.
Step 5: Hydroxymethylbilane <=> Uroporphyrinogen III. Reaction R03165 (DZC78_08810), as in step 6 of reaction sequence 3.
Step 6: Uroporphyrinogen III <=> Precorrin 2. 2 S-Adenosyl-L-methionine + Uroporphyrinogen III <=> 2 S-Adenosyl-L-homocysteine + Precorrin 2 (R03194, EC 2.1.1.107). Catalysed by uroporphyrin-III C-methyltransferase: cobA (DZC78_12780).
Step 7: Precorrin 2 <=> Sirohydrochlorin. Precorrin 2 + NAD+ <=> Sirohydrochlorin + NADH + H+ (R03947, EC 1.3.1.76). Catalysed by precorrin-2 dehydrogenase: DZC78_12785.
Step 8: Sirohydrochlorin <=> Siroheme. Reaction R02864. No gene is listed for this step.

[Reaction sequence 16 (genes listed for only part of it)]
Step 1: Phosphoenolpyruvate + D-Erythrose 4-phosphate <=> 2-Dehydro-3-deoxy-D-arabino-heptonate 7-phosphate. Reaction R01826. No gene is listed for this step.
Step 2: 2-Dehydro-3-deoxy-D-arabino-heptonate 7-phosphate <=> 3-Dehydroquinate. 2-Dehydro-3-deoxy-D-arabino-heptonate 7-phosphate <=> 3-Dehydroquinate + Orthophosphate (R03083, EC 4.2.3.4). Catalysed by 3-dehydroquinate synthase: aroB (DZC78_01705).
Step 3: 3-Dehydroquinate <=> 3-Dehydroshikimate. 3-Dehydroquinate <=> 3-Dehydroshikimate + H2O (R03084, EC 4.2.1.10). Catalysed by 3-dehydroquinate dehydratase II: aroQ (DZC78_03345).
Step 4: 3-Dehydroshikimate <=> Shikimate. Reaction R02413. No gene is listed for this step.
Step 5: Shikimate <=> Shikimate 3-phosphate. ATP + Shikimate <=> ADP + Shikimate 3-phosphate (R02412, EC 2.7.1.71). Catalysed by shikimate kinase: DZC78_15200.
Step 6: Shikimate 3-phosphate <=> 5-O-(1-Carboxyvinyl)-3-phosphoshikimate. Phosphoenolpyruvate + Shikimate 3-phosphate <=> Orthophosphate + 5-O-(1-Carboxyvinyl)-3-phosphoshikimate (R03460, EC 2.5.1.19). Catalysed by 3-phosphoshikimate 1-carboxyvinyltransferase: DZC78_12865.
Step 7: 5-O-(1-Carboxyvinyl)-3-phosphoshikimate <=> Chorismate. 5-O-(1-Carboxyvinyl)-3-phosphoshikimate <=> Chorismate + Orthophosphate (R01714, EC 4.2.3.5). Catalysed by chorismate synthase: DZC78_01055.

[Reaction sequence 17 (genes listed for only part of it)]
Step 1: L-Valine <=> 3-Methyl-2-oxobutanoic acid. Reaction R01214 (DZC78_06195, DZC78_15565), as in step 5 of reaction sequence 1.
Step 2: 3-Methyl-2-oxobutanoic acid <=> 2-Dehydropantoate. 5,10-Methylenetetrahydrofolate + 3-Methyl-2-oxobutanoic acid + H2O <=> Tetrahydrofolate + 2-Dehydropantoate (R01226, EC 2.1.2.11). Catalysed by 3-methyl-2-oxobutanoate hydroxymethyltransferase: panB (DZC78_01310).
Step 3: 2-Dehydropantoate <=> (R)-Pantoate. Reaction R02472. No gene is listed for this step.
Step 4: New starting compound: L-Aspartate <=> beta-Alanine. L-Aspartate <=> beta-Alanine + CO2 (R00489, EC 4.1.1.11). Catalysed by aspartate 1-decarboxylase: DZC78_09070.
Step 5: (R)-Pantoate + beta-Alanine <=> Pantothenate. ATP + (R)-Pantoate + beta-Alanine <=> AMP + Diphosphate + Pantothenate (R02473, EC 6.3.2.1). Catalysed by pantoate--beta-alanine ligase: DZC78_09075.

[Reaction sequence 18 (genes listed for only part of it)]
Step 1: Acetyl-CoA <=> Acetoacetyl-CoA. 2 Acetyl-CoA <=> CoA + Acetoacetyl-CoA (R00238, EC 2.3.1.16, 2.3.1.9). Catalysed by acetyl-CoA C-acetyltransferase: DZC78_00870; acetyl-CoA acyltransferase: DZC78_05275.
Step 2: Acetoacetyl-CoA + Acetyl-CoA <=> (S)-3-Hydroxy-3-methylglutaryl-CoA. Reaction R01978. No gene is listed for this step.
Step 3: (S)-3-Hydroxy-3-methylglutaryl-CoA <=> (R)-Mevalonate. Reaction R02082. No gene is listed for this step.
Step 4: (R)-Mevalonate <=> (R)-5-Phosphomevalonate. ATP + (R)-Mevalonate <=> ADP + (R)-5-Phosphomevalonate (R02245, EC 2.7.1.36). Catalysed by mevalonate kinase: DZC78_12985.
Step 5: (R)-5-Phosphomevalonate <=> (R)-5-Diphosphomevalonate. Reaction R03245. No gene is listed for this step.
Step 6: (R)-5-Diphosphomevalonate <=> Isopentenyl diphosphate. ATP + (R)-5-Diphosphomevalonate <=> ADP + Orthophosphate + Isopentenyl diphosphate + CO2 (R01121, EC 4.1.1.33). Catalysed by diphosphomevalonate decarboxylase: DZC78_12980.
Step 7: Isopentenyl diphosphate <=> Dimethylallyl diphosphate (R01123, EC 5.3.3.2). Catalysed by isopentenyl-diphosphate Delta-isomerase: DZC78_03530, DZC78_14210.

[Reaction sequence 19 (genes listed for only part of it)]
Step 1: Ammonia <=> L-Glutamine. ATP + L-Glutamate + Ammonia <=> ADP + Orthophosphate + L-Glutamine (R00253, EC 6.3.1.2). Catalysed by glutamine synthetase: DZC78_06355, DZC78_06360.
Step 2: L-Glutamine <=> Carbamoyl phosphate. 2 ATP + L-Glutamine + HCO3- + H2O <=> 2 ADP + Orthophosphate + L-Glutamate + Carbamoyl phosphate (R00575, EC 6.3.5.5). Catalysed by carbamoyl-phosphate synthase large subunit: DZC78_05095; carbamoyl-phosphate synthase small subunit: DZC78_06795.
Step 3: Carbamoyl phosphate <=> L-Citrulline. Reaction R01398. No gene is listed for this step.
Step 4: L-Citrulline <=> N-(L-Arginino)succinate. ATP + L-Citrulline + L-Aspartate <=> AMP + Diphosphate + N-(L-Arginino)succinate (R01954, EC 6.3.4.5). Catalysed by argininosuccinate synthase: DZC78_09880.
Step 5: N-(L-Arginino)succinate <=> L-Arginine. N-(L-Arginino)succinate <=> Fumarate + L-Arginine (R01086, EC 4.3.2.1). Catalysed by argininosuccinate lyase: argH (DZC78_09845).
Step 6: L-Arginine <=> CO2 + Ammonia. Reaction R13308. No gene is listed for this step.

[Reaction sequence 20]
Step 1: Chorismate <=> Prephenate (R01715, EC 5.4.99.5). Catalysed by chorismate mutase: DZC78_12835.
Step 2: Prephenate <=> Phenylpyruvate. Prephenate <=> Phenylpyruvate + H2O + CO2 (R01373, EC 4.2.1.51). Catalysed by prephenate dehydratase: DZC78_12820.
Step 3: Phenylpyruvate <=> L-Phenylalanine. L-Phenylalanine + 2-Oxoglutarate <=> Phenylpyruvate + L-Glutamate (R00694, EC 2.6.1.1, 2.6.1.9). Catalysed by aspartate aminotransferase: DZC78_12690, DZC78_13515; histidinol-phosphate aminotransferase: hisC.

[Reaction sequence 21 (genes listed for only part of it)]
Step 1: D-Glucose 1-phosphate <=> ADP-glucose. ATP + D-Glucose 1-phosphate <=> Diphosphate + ADP-glucose (R00948, EC 2.7.7.27). Catalysed by glucose-1-phosphate adenylyltransferase: DZC78_03305.
Step 2: ADP-glucose <=> Amylose. ADP-glucose + Amylose <=> ADP + Amylose (R02421, EC 2.4.1.21). Catalysed by starch synthase: DZC78_03310, DZC78_09080.
Step 3: Amylose <=> Starch (R02110, EC 2.4.1.18). Catalysed by 1,4-alpha-glucan branching enzyme: glgB (DZC78_03300).
Step 4: Starch <=> Maltodextrin. Reaction R11261. No gene is listed for this step.
Step 5: Maltodextrin <=> 1-alpha-D-[(1->4)-alpha-D-Glucosyl](n-1)-alpha-D-glucopyranoside. Reaction R01824. No gene is listed for this step.
Step 6: 1-alpha-D-[(1->4)-alpha-D-Glucosyl](n-1)-alpha-D-glucopyranoside <=> alpha,alpha-Trehalose. Reaction R11256. No gene is listed for this step.

[Reaction sequence 22 (genes listed for only part of it)]
Step 1: Lycopene <=> delta-Carotene. Reaction R06963. No gene is listed for this step.
Step 2: delta-Carotene <=> alpha-Carotene (R06962, EC 5.5.1.19). Catalysed by lycopene beta-cyclase: DZC78_15165.
Step 3: alpha-Carotene <=> Zeinoxanthin. alpha-Carotene + 2 Reduced ferredoxin + H+ + Oxygen <=> Zeinoxanthin + 2 Oxidized ferredoxin + H2O (R07530, EC 1.14.15.24). Catalysed by beta-carotene 3-hydroxylase: DZC78_15170.
Step 4: Zeinoxanthin <=> Lutein. Reaction R07531. No gene is listed for this step.

[Further reactions]
3-Oxo-OPC8-CoA <=> OPC6-CoA. OPC6-CoA + Acetyl-CoA <=> CoA + 3-Oxo-OPC8-CoA (R07891, EC 2.3.1.16). Catalysed by acetyl-CoA acyltransferase: DZC78_05275.
3-Oxo-OPC6-CoA <=> OPC4-CoA. OPC4-CoA + Acetyl-CoA <=> CoA + 3-Oxo-OPC6-CoA (R07895, EC 2.3.1.16). Catalysed by acetyl-CoA acyltransferase: DZC78_05275.
3-Oxo-OPC4-CoA <=> (+)-7-Isojasmonic acid CoA. (+)-7-Isojasmonic acid CoA + Acetyl-CoA <=> CoA + 3-Oxo-OPC4-CoA (R07899, EC 2.3.1.16). Catalysed by acetyl-CoA acyltransferase: DZC78_05275.
(S)-3-Hydroxy-3-methylglutaryl-CoA <=> (R)-Mevalonate. (R)-Mevalonate + CoA + 2 NAD+ <=> (S)-3-Hydroxy-3-methylglutaryl-CoA + 2 NADH + 2 H+ (R02081, EC 1.1.1.88). Catalysed by hydroxymethylglutaryl-CoA reductase: DZC78_12420.
Glycine <=> L-Serine. 5,10-Methylenetetrahydrofolate + Glycine + H2O <=> Tetrahydrofolate + L-Serine (R00945, EC 2.1.2.1). Catalysed by glycine hydroxymethyltransferase: DZC78_00415.
Glycine <=> Ammonia. Glycine + Tetrahydrofolate + NAD+ <=> 5,10-Methylenetetrahydrofolate + Ammonia + CO2 + NADH + H+ (R01221, EC 1.4.1.27). Catalysed by glycine cleavage system P protein (glycine dehydrogenase): gcvP (DZC78_13600); dihydrolipoyl dehydrogenase: lpdA (DZC78_01200), lpdA (DZC78_03335); glycine cleavage system T protein (aminomethyltransferase): gcvT (DZC78_02875); glycine cleavage system H protein: gcvH (DZC78_08145).
2-Methoxy-6-all-trans-polyprenyl-1,4-benzoquinol <=> 5-Methoxy-2-methyl-3-(all-trans-polyprenyl)benzene-1,4-diol. S-Adenosyl-L-methionine + 2-Methoxy-6-all-trans-polyprenyl-1,4-benzoquinol <=> S-Adenosyl-L-homocysteine + 5-Methoxy-2-methyl-3-(all-trans-polyprenyl)benzene-1,4-diol (R09737, EC 2.1.1.201). Catalysed by demethylmenaquinone methyltransferase / 2-methoxy-6-polyprenyl-1,4-benzoquinol methylase: ubiE.
D-Fructose 6-phosphate <=> D-Mannose 6-phosphate. D-Mannose 6-phosphate <=> D-Fructose 6-phosphate (R00772, EC 5.3.1.8). Catalysed by mannose-6-phosphate isomerase: DZC78_08465, DZC78_13820.

Name of this pathway: Biosynthesis of secondary metabolites - Olleya aquimaris
KEGG pathway oaq01110
Class: Pathway map
